Organism: Caenorhabditis elegans
Category: Metabolic

Summary
A triglyceride (TG, triacylglycerol, TAG, or triacylglyceride) is an ester derived from glycerol and three fatty acids. Triglycerides are the main constituents of body fat in humans and other animals, as well as vegetable fat (Wikipedia). De novo biosynthesis of triglycerides is also known as the phosphatidic acid pathway. All membrane-localized enzymes are coloured dark green in the image. First, dihydroxyacetone phosphate (or glycerone phosphate) from glycolysis is used by the cytoplasmic enzyme glycerol-3-phosphate dehydrogenase [NAD(+)] to synthesize sn-glycerol 3-phosphate. Second, the mitochondrial outer membrane enzyme glycerol-3-phosphate acyltransferase esterifies an acyl-group to the sn-1 position of sn-glycerol 3-phosphate to form 1-acyl-sn-glycerol 3-phosphate (lysophosphatidic acid or LPA). The next three steps are localized to the endoplasmic reticulum membrane. The enzyme 1-acyl-sn-glycerol-3-phosphate acyltransferase converts LPA into phosphatidic acid (1,2-diacyl-sn-glycerol 3-phosphate) by esterifying an acyl-group to the sn-2 position of the glycerol backbone. Next, phosphatidate phosphatase catalyzes the conversion of phosphatidic acid into diacylglycerol. Last, the enzyme diacylglycerol O-acyltransferase synthesizes triacylglycerol from diacylglycerol and a fatty acyl-CoA.

Proteins
Probable glycerol-3-phosphate dehydrogenase 2 (gpdh-2, P34517); O-acyltransferase (mboa-2, Q9NCE1); LiPIN (Mammalian lipodystrophy associated) homolog (lpin-1, Q9XXT5); Putative 1-acyl-sn-glycerol-3-phosphate acyltransferase acl-1 (acl-1, Q93841); Probable glycerol-3-phosphate acyltransferase, mitochondrial (acl-6, Q22949)

Metabolites
Coenzyme A; DG(18:2(9Z,12Z)/18:3(9Z,12Z,15Z)/0:0); Dihydroxyacetone phosphate; Glycerol 3-phosphate; Hydrogen Ion; LPA(18:2(9Z,12Z)/0:0); Linoleoyl-CoA; Meadoyl-CoA; NAD; NADH; PA(18:2(9Z,12Z)/18:3(9Z,12Z,15Z)); Phosphate; TG(18:2(9Z,12Z)/18:3(9Z,12Z,15Z)/20:3(5Z,8Z,11Z)); Water; alpha-Linolenoyl-CoA

Steps
1. NADH + Dihydroxyacetone phosphate + Hydrogen Ion => NAD + Glycerol 3-phosphate; enzyme: Glycerol-3-phosphate dehydrogenase [NAD(+)], cytoplasmic (gpdh-2)
2. Linoleoyl-CoA + Glycerol 3-phosphate => Coenzyme A + LPA(18:2(9Z,12Z)/0:0); enzyme: Probable glycerol-3-phosphate acyltransferase, mitochondrial (acl-6)
3. Transport: LPA(18:2(9Z,12Z)/0:0) [Mitochondrial Outer Membrane] => LPA(18:2(9Z,12Z)/0:0) [Endoplasmic Reticulum Membrane]
4. alpha-Linolenoyl-CoA + LPA(18:2(9Z,12Z)/0:0) => Coenzyme A + PA(18:2(9Z,12Z)/18:3(9Z,12Z,15Z)); enzyme: Putative 1-acyl-sn-glycerol-3-phosphate acyltransferase acl-1 (acl-1)
5. PA(18:2(9Z,12Z)/18:3(9Z,12Z,15Z)) + Water => DG(18:2(9Z,12Z)/18:3(9Z,12Z,15Z)/0:0) + Phosphate; enzyme: LiPIN (Mammalian lipodystrophy associated) homolog (lpin-1)
6. DG(18:2(9Z,12Z)/18:3(9Z,12Z,15Z)/0:0) + Meadoyl-CoA => Coenzyme A + TG(18:2(9Z,12Z)/18:3(9Z,12Z,15Z)/20:3(5Z,8Z,11Z)); enzyme: O-acyltransferase (mboa-2)

Linked pathways
Glycolysis via Dihydroxyacetone phosphate

References
PMID 8944226, PMID 28978773, PMID 26121959

Pathway: De Novo Triacylglycerol Biosynthesis TG(18:2(9Z,12Z)/18:3(9Z,12Z,15Z)/20:3(5Z,8Z,11Z)) (SMP0086258, PW087277)